Fatty acid elongation in Azoarcus olearius
Subsystem of KBase model GCF_001682385.1, a genome-scale metabolic model of Azoarcus olearius. It holds 18 reactions and 15 genes.
The model file names no subsystems; reactions are grouped by the subsystem or pathway that their identifiers have in BiGG, VMH, KEGG or MetaCyc, so a group may be only a fragment of its pathway.

1. (S)-3-Hydroxyhexadecanoyl-CoA:NAD+ oxidoreductase (rxn03239_c0), EC 1.1.1.211, 1.1.1.35
   NAD + (S)-3-Hydroxyhexadecanoyl-CoA ⇌ NADH + H+ + 3-Oxopalmitoyl-CoA  (cytosol)
   Genes: dqs_RS02350 and dqs_RS02365

2. myristoyl-CoA:acetylCoA C-myristoyltransferase (rxn02804_c0), EC 2.3.1.155, 2.3.1.16
   Acetyl-CoA + Myristoyl-CoA ⇌ CoA + 3-Oxopalmitoyl-CoA  (cytosol)
   Genes: dqs_RS01995 and dqs_RS02345 and dqs_RS11330 and dqs_RS01620 and dqs_RS02370

3. Hexanoyl-CoA:acetyl-CoA C-acyltransferase (rxn03248_c0), EC 2.3.1.16
   Acetyl-CoA + Hexanoyl-CoA ⇌ CoA + 3-Oxooctanoyl-CoA  (cytosol)
   Genes: dqs_RS02345 and dqs_RS01995 and dqs_RS11330 and dqs_RS01620 and dqs_RS02370

4. (S)-Hydroxyoctanoyl-CoA:NAD+ oxidoreductase (rxn03246_c0), EC 1.1.1.211, 1.1.1.35
   NAD + (S)-Hydroxyoctanoyl-CoA ⇌ NADH + H+ + 3-Oxooctanoyl-CoA  (cytosol)
   Genes: dqs_RS02365 and dqs_RS02350

5. (S)-Hydroxydecanoyl-CoA hydro-lyase (rxn03245_c0), EC 4.2.1.17, 4.2.1.74
   (S)-Hydroxydecanoyl-CoA ⇌ H2O + (2E)-Decenoyl-CoA  (cytosol)
   Genes: dqs_RS12410 and dqs_RS02375 and dqs_RS19690 and dqs_RS02365 and dqs_RS10250 and dqs_RS15665 and dqs_RS13060 and dqs_RS09065 and dqs_RS02350

6. (S)-3-Hydroxydodecanoyl-CoA hydro-lyase (rxn02911_c0), EC 4.2.1.17, 4.2.1.74
   (S)-3-Hydroxydodecanoyl-CoA ⇌ H2O + (2E)-Dodecenoyl-CoA  (cytosol)
   Genes: dqs_RS12410 and dqs_RS02375 and dqs_RS19690 and dqs_RS02365 and dqs_RS10250 and dqs_RS15665 and dqs_RS13060 and dqs_RS09065 and dqs_RS02350

7. (S)-3-Hydroxytetradecanoyl-CoA:NAD+ oxidoreductase (rxn06777_c0), EC 1.1.1.211, 1.1.1.35
   NAD + (S)-3-Hydroxytetradecanoyl-CoA ⇌ NADH + H+ + 3-Oxotetradecanoyl-CoA  (cytosol)
   Genes: dqs_RS02350 and dqs_RS02365

8. Lauroyl-CoA:acetyl-CoA C-acyltransferase (rxn06510_c0), EC 2.3.1.16
   Acetyl-CoA + Lauroyl-CoA ⇌ CoA + 3-Oxotetradecanoyl-CoA  (cytosol)
   Genes: dqs_RS01995 and dqs_RS02345 and dqs_RS11330 and dqs_RS01620 and dqs_RS02370

9. (S)-3-Hydroxyhexadecanoyl-CoA hydro-lyase (rxn03240_c0), EC 4.2.1.17, 4.2.1.74
   (S)-3-Hydroxyhexadecanoyl-CoA ⇌ H2O + (2E)-Hexadecenoyl-CoA  (cytosol)
   Genes: dqs_RS12410 and dqs_RS02375 and dqs_RS19690 and dqs_RS02365 and dqs_RS10250 and dqs_RS15665 and dqs_RS13060 and dqs_RS09065 and dqs_RS02350

10. (S)-Hydroxydecanoyl-CoA:NAD+ oxidoreductase (rxn03244_c0), EC 1.1.1.211, 1.1.1.35
   NAD + (S)-Hydroxydecanoyl-CoA ⇌ NADH + H+ + 3-Oxodecanoyl-CoA  (cytosol)
   Genes: dqs_RS02365 and dqs_RS02350

11. Octanoyl-CoA:acetyl-CoA C-acyltransferase (rxn02680_c0), EC 2.3.1.16
   Acetyl-CoA + Octanoyl-CoA ⇌ CoA + 3-Oxodecanoyl-CoA  (cytosol)
   Genes: dqs_RS01995 and dqs_RS02345 and dqs_RS11330 and dqs_RS01620 and dqs_RS02370

12. (S)-Hydroxyoctanoyl-CoA hydro-lyase (rxn03247_c0), EC 4.2.1.17, 4.2.1.74
   (S)-Hydroxyoctanoyl-CoA ⇌ H2O + (2E)-Octenoyl-CoA  (cytosol)
   Genes: dqs_RS12410 and dqs_RS02375 and dqs_RS19690 and dqs_RS02365 and dqs_RS10250 and dqs_RS15665 and dqs_RS13060 and dqs_RS09065 and dqs_RS02350

13. Decanoyl-CoA:acetyl-CoA C-acyltransferase (rxn03243_c0), EC 2.3.1.16
   Acetyl-CoA + Decanoyl-CoA ⇌ CoA + 3-Oxododecanoyl-CoA  (cytosol)
   Genes: dqs_RS01995 and dqs_RS02345 and dqs_RS11330 and dqs_RS01620 and dqs_RS02370

14. (S)-3-Hydroxydodecanoyl-CoA:NAD+ oxidoreductase (rxn03242_c0), EC 1.1.1.211, 1.1.1.35
   NAD + (S)-3-Hydroxydodecanoyl-CoA ⇌ NADH + H+ + 3-Oxododecanoyl-CoA  (cytosol)
   Genes: dqs_RS02350 and dqs_RS02365

15. (S)-Hydroxyhexanoyl-CoA:NAD+ oxidoreductase (rxn03249_c0), EC 1.1.1.211, 1.1.1.35
   NAD + (S)-Hydroxyhexanoyl-CoA ⇌ NADH + H+ + 3-Oxohexanoyl-CoA  (cytosol)
   Genes: dqs_RS02350 and dqs_RS02365

16. butanoyl-CoA:acetyl-CoA C-butanoyltransferase (rxn00874_c0), EC 2.3.1.16, 2.3.1.9
   Acetyl-CoA + Butyryl-CoA ⇌ CoA + 3-Oxohexanoyl-CoA  (cytosol)
   Genes: (dqs_RS01995 and dqs_RS02345 and dqs_RS11330 and dqs_RS01620 and dqs_RS02370) or (dqs_RS02345 and dqs_RS01995 and dqs_RS13055 and dqs_RS11330 and dqs_RS01620 and dqs_RS02370)

17. (S)-3-Hydroxytetradecanoyl-CoA hydro-lyase (rxn03241_c0), EC 4.2.1.17, 4.2.1.74
   (S)-3-Hydroxytetradecanoyl-CoA ⇌ H2O + (2E)-Tetradecenoyl-CoA  (cytosol)
   Genes: dqs_RS12410 and dqs_RS02375 and dqs_RS19690 and dqs_RS02365 and dqs_RS10250 and dqs_RS15665 and dqs_RS13060 and dqs_RS09065 and dqs_RS02350

18. (S)-Hydroxyhexanoyl-CoA hydro-lyase (rxn03250_c0), EC 4.2.1.-, 4.2.1.17, 4.2.1.74
   (S)-Hydroxyhexanoyl-CoA → H2O + (2E)-Hexenoyl-CoA  (cytosol)